Aromatic Compounds Degradation, B Ketoadipate pathway in an organism or community that the file does not name
Subsystem of SRR9205756.asm1 (Gibbons-Lab/2021_microbiome_course_data), a genome-scale metabolic model of an organism or community that the file does not name. It holds 5 reactions.
The model file names no subsystems; reactions are grouped by the subsystem or pathway that their identifiers have in BiGG, VMH, KEGG or MetaCyc, so a group may be only a fragment of its pathway.

- 3-Dehydroshikimate → 3,4-Dihydroxybenzoate + H2O in the cytosol. Dehydroshikimate dehydratase (EC 4.2.1.118), no gene assigned.
- 3,4-Dihydroxybenzoate + O2 → Cis,cis-Butadiene-1,2,4-tricarboxylate + 2 H+ in the cytosol. Protocatechuate 3 4 dioxygenase (EC 1.13.11.3), no gene assigned.
- Cis,cis-Butadiene-1,2,4-tricarboxylate + H+ → 4-Carboxymuconolactone in the cytosol. 3 carboxy cis cis muconate cycloisomerase (EC 5.5.1.2), no gene assigned.
- 5-Oxo-4,5-dihydrofuran-2-acetate + H2O → 3-Oxoadipate + H+ in the cytosol. 3-oxoadipate enol-lactone hydrolase (EC 3.1.1.24), no gene assigned.
- 3-Oxoadipate + Succinyl-CoA → 3-Oxoadipyl-CoA + Succinate in the cytosol. 3-oxoadipate CoA-transferase (EC 2.8.3.6), no gene assigned.